One subsystem of akk_GCF_000020225.1 (Zhangjyfree/fast-mic-manuscript), a genome-scale metabolic model of an organism or community that the file does not name: 3 reactions and 1 gene.

reaction | equation | compartment | EC | gene rule | PMID
S-Adenosyl-L-methionine:uroporphyrin-III C-methyltransferase | 2 S-Adenosyl-L-methionine + UroporphyrinogenIII ⇌ H+ + 2 S-Adenosyl-homocysteine + Precorrin 2 | cytosol | 2.1.1.107 | NC_010655_1_899 | -
S-adenosyl-L-methionine:uroporphyrinogen-III C-methyltransferase | S-Adenosyl-L-methionine + UroporphyrinogenIII ⇌ H+ + S-Adenosyl-homocysteine + Precorrin 1 | cytosol | 2.1.1.107 | NC_010655_1_899 | -
S-adenosyl-L-methionine:precorrin-1 C-methyltransferase | S-Adenosyl-L-methionine + Precorrin 1 ⇌ S-Adenosyl-homocysteine + Precorrin 2 | cytosol | 2.1.1.107 | NC_010655_1_899 | -

Subsystem: cob(II)yrinate a,c-diamide biosynthesis I (early cobalt insertion)